Cysteine and methionine metabolism - Trueperella pyogenes TP8
KEGG pathway tpyo00270
Organism: Trueperella pyogenes TP8 (Prokaryotes > Bacteria > Actinomycetota > Trueperella)
Genes are placed on KEGG's reference pathway by orthology. The organism may not use every step.
Class: Metabolism > Amino acid metabolism

Cysteine and methionine are sulfur-containing amino acids. Cysteine is synthesized from serine through different pathways in different organism groups. In bacteria and plants, cysteine is converted from serine (via acetylserine) by transfer of hydrogen sulfide. In animals, methionine-derived homocysteine is used as sulfur source and its condensation product with serine (cystathionine) is converted to cysteine. Cysteine is metabolized to pyruvate in multiple routes. Methionine is an essential amino acid, which animals cannot synthesize. In bacteria and plants, methionine is synthesized from aspartate. S-Adenosylmethionine (SAM), synthesized from methionine and ATP, is a methyl group donor in many important transfer reactions including DNA methylation for regulation of gene expression. SAM may also be used to regenerate methionine in the methionine salvage pathway.

Cysteine biosynthesis, serine => cysteine (module M00021, complete in this genome)
(1) L-Serine <=> O-Acetyl-L-serine. L-Serine + Acetyl-CoA <=> O-Acetyl-L-serine + CoA (R00586, EC 2.3.1.30). Catalysed by serine O-acetyltransferase: X956_07325.
(2) O-Acetyl-L-serine + Hydrogen sulfide => L-Cysteine. O-Acetyl-L-serine + Hydrogen sulfide <=> L-Cysteine + Acetate (R00897, EC 2.5.1.47). Catalysed by cysteine synthase: X956_07320.

Methionine biosynthesis, aspartate => homoserine => methionine (module M00017, partly present)
(1) L-Aspartate => 4-Phospho-L-aspartate. ATP + L-Aspartate <=> ADP + 4-Phospho-L-aspartate (R00480, EC 2.7.2.4). Catalysed by aspartate kinase: X956_01235.
(2) 4-Phospho-L-aspartate => L-Aspartate 4-semialdehyde. L-Aspartate 4-semialdehyde + Orthophosphate + NADP+ <=> 4-Phospho-L-aspartate + NADPH + H+ (R02291, EC 1.2.1.11). Catalysed by aspartate-semialdehyde dehydrogenase: X956_01240.
(3) L-Aspartate 4-semialdehyde <=> L-Homoserine. L-Homoserine + NAD+ <=> L-Aspartate 4-semialdehyde + NADH + H+ (R01773, EC 1.1.1.3). Catalysed by homoserine dehydrogenase: X956_07995. Alternatively: L-Homoserine + NADP+ <=> L-Aspartate 4-semialdehyde + NADPH + H+ (R01775, EC 1.1.1.3). Catalysed by homoserine dehydrogenase: X956_07995.
(4) L-Homoserine <=> O-Succinyl-L-homoserine. Succinyl-CoA + L-Homoserine <=> CoA + O-Succinyl-L-homoserine (R01777, EC 2.3.1.46). Catalysed by homoserine O-acetyltransferase/O-succinyltransferase: X956_08655.
(5) O-Succinyl-L-homoserine => L-Cystathionine. Reaction R03260. No gene is listed for this step.
(6) From the product of step 3: L-Homoserine => O-Phospho-L-homoserine. ATP + L-Homoserine <=> ADP + O-Phospho-L-homoserine (R01771, EC 2.7.1.39). Catalysed by homoserine kinase: X956_07985.
(7) O-Phospho-L-homoserine => L-Cystathionine. Reaction R13363. No gene is listed for this step.
(8) L-Cystathionine => L-Homocysteine. L-Cystathionine + H2O <=> L-Homocysteine + Ammonia + Pyruvate (R01286, EC 4.4.1.13). Catalysed by cysteine-S-conjugate beta-lyase: X956_04295, X956_08970.
(9) L-Homocysteine => L-Methionine. Reaction R00946 or R04405. No gene is listed for this step.

Cysteine biosynthesis, methionine => cysteine (module M00609, partly present)
(1) L-Methionine => S-Adenosyl-L-methionine. Orthophosphate + Diphosphate + S-Adenosyl-L-methionine <=> ATP + L-Methionine + H2O (R00177, EC 2.5.1.6). Catalysed by S-adenosylmethionine synthetase: X956_05765.
(2) S-Adenosyl-L-methionine => S-Adenosyl-L-homocysteine. Reaction R10404. No gene is listed for this step.
(3) S-Adenosyl-L-homocysteine => S-Ribosyl-L-homocysteine. S-Adenosyl-L-homocysteine + H2O <=> S-Ribosyl-L-homocysteine + Adenine (R00194, EC 3.2.2.9). Catalysed by adenosylhomocysteine nucleosidase: X956_10480.
(4) S-Ribosyl-L-homocysteine => L-Homocysteine. S-Ribosyl-L-homocysteine <=> (S)-4,5-Dihydroxypentane-2,3-dione + L-Homocysteine (R01291, EC 4.4.1.21). Catalysed by S-ribosylhomocysteine lyase: X956_10430.
(5) L-Homocysteine => L-Cystathionine. Reaction R10305. No gene is listed for this step.
(6) L-Cystathionine <=> L-Cysteine. Reaction R01001. No gene is listed for this step.

Further reactions
5'-Methylthioadenosine => 5-Methylthio-D-ribose. 5'-Methylthioadenosine + H2O <=> Adenine + 5-Methylthio-D-ribose (R01401, EC 3.2.2.9). Catalysed by adenosylhomocysteine nucleosidase: X956_10480.
5'-Methylthioadenosine => S-Methyl-5-thio-D-ribose 1-phosphate. 5'-Methylthioadenosine + Orthophosphate <=> Adenine + S-Methyl-5-thio-D-ribose 1-phosphate (R01402, EC 2.4.2.28). Catalysed by purine-nucleoside/S-methyl-5'-thioadenosine phosphorylase / adenosine deaminase: X956_06640.
Methanethiol => L-Methionine. O-Acetyl-L-homoserine + Methanethiol <=> L-Methionine + Acetate (R00651, EC 2.5.1.49). Catalysed by O-acetylhomoserine (thiol)-lyase: X956_01780.
L-Homoserine => O-Acetyl-L-homoserine. Acetyl-CoA + L-Homoserine <=> CoA + O-Acetyl-L-homoserine (R01776, EC 2.3.1.31). Catalysed by homoserine O-acetyltransferase/O-succinyltransferase: X956_08655.
O-Acetyl-L-homoserine => L-Homocysteine. O-Acetyl-L-homoserine + Hydrogen sulfide <=> L-Homocysteine + Acetate (R01287, EC 2.5.1.49). Catalysed by O-acetylhomoserine (thiol)-lyase: X956_01780.
O-Acetyl-L-homoserine => L-Homocysteine. O-Acetyl-L-homoserine + Thiosulfate + Thioredoxin + H+ <=> L-Homocysteine + Sulfite + Thioredoxin disulfide + Acetate (R02026). Catalysed by O-acetylhomoserine (thiol)-lyase: X956_01780.
2-Oxobutanoate <=> (S)-2-Aminobutanoate. (S)-2-Aminobutanoate + 2-Oxoglutarate <=> 2-Oxobutanoate + L-Glutamate (R10991, EC 2.6.1.42). Catalysed by branched-chain amino acid aminotransferase: X956_07515.
L-Cysteine <=> Pyruvate. L-Cysteine + H2O <=> Hydrogen sulfide + Pyruvate + Ammonia (R00782, EC 4.4.1.13). Catalysed by cysteine-S-conjugate beta-lyase: X956_04295, X956_08970.
3-Sulfino-L-alanine => 3-Sulfinylpyruvate. 3-Sulfino-L-alanine + 2-Oxoglutarate <=> 3-Sulfinylpyruvate + L-Glutamate (R02619, EC 2.6.1.1). Catalysed by aspartate aminotransferase: X956_02855.
Mercaptopyruvate => 3-Mercaptolactate. 3-Mercaptolactate + NAD+ <=> Mercaptopyruvate + NADH + H+ (R03104, EC 1.1.1.27). Catalysed by L-lactate dehydrogenase: X956_09310.
L-Cysteine <=> Mercaptopyruvate. L-Cysteine + 2-Oxoglutarate <=> Mercaptopyruvate + Glutamate (R00896, EC 2.6.1.1). Catalysed by aspartate aminotransferase: X956_02855.
L-Cysteate <=> 3-Sulfopyruvate. L-Cysteate + 2-Oxoglutarate <=> 3-Sulfopyruvate + L-Glutamate (R02433, EC 2.6.1.1). Catalysed by aspartate aminotransferase: X956_02855.
L-Cystine => Thiocysteine. L-Cystine + H2O <=> Pyruvate + Ammonia + Thiocysteine (R02408, EC 4.4.1.13). Catalysed by cysteine-S-conjugate beta-lyase: X956_04295, X956_08970.
L-Serine => Dehydroalanine. L-Serine <=> Dehydroalanine + H2O (R00590, EC 4.3.1.17). Catalysed by L-serine dehydratase: X956_06015.
O-Phospho-L-serine <=> 3-Phosphonooxypyruvate. O-Phospho-L-serine + 2-Oxoglutarate <=> 3-Phosphonooxypyruvate + L-Glutamate (R04173, EC 2.6.1.52). Catalysed by phosphoserine aminotransferase: X956_01420.
3-Phosphonooxypyruvate <=> 3-Phospho-D-glycerate. 3-Phospho-D-glycerate + NAD+ <=> 3-Phosphonooxypyruvate + NADH + H+ (R01513, EC 1.1.1.95). Catalysed by D-3-phosphoglycerate dehydrogenase / 2-oxoglutarate reductase: X956_06735.
O-Phospho-L-serine => L-Cysteine. O-Phospho-L-serine + Hydrogen sulfide <=> L-Cysteine + Orthophosphate (R07274, EC 2.5.1.47). Catalysed by cysteine synthase: X956_07320.
(2R)-3-Sulfolactate <=> 3-Sulfopyruvate. (2R)-3-Sulfolactate + NAD+ <=> 3-Sulfopyruvate + NADH + H+ (R07136, EC 1.1.1.37). Catalysed by malate dehydrogenase: X956_03555.

Modules complete in this genome
Cysteine biosynthesis, serine => cysteine (M00021)
